AGORA2 Escherichia coli DEC15A: genome-scale metabolic model of Escherichia coli DEC15A (version 2.01)
AGORA2 reconstructs the metabolism of human-associated microbes: drafts from KBase/ModelSEED refined with the DEMETER pipeline (Heinken et al. 2023, PMID 36658342).

The model has 3602 reactions, 3127 metabolites and 1385 genes. Metabolites by compartment: cytosol 2007, extracellular space 560, periplasm 560.

Subsystems (reactions, genes):
- Transport, periplasmatic: 1151, 0
- Exchange/demand reaction: 580, 111
- Glycerophospholipid metabolism: 204, 69
- Drug metabolism: 183, 3
- Fatty acid synthesis: 133, 14
- Nucleotide interconversion: 86, 71
- Arginine and proline metabolism: 42, 62
- Cell wall biosynthesis: 39, 37
- Reactions with no subsystem: 39, 18
- Glycolysis/gluconeogenesis: 37, 68
- Pyruvate metabolism: 36, 72
- Xenobiotics metabolism: 35, 38
- Phenylalanine metabolism: 34, 41
- Valine, leucine, and isoleucine metabolism: 32, 38
- Pentose and glucuronate interconversions: 31, 47
- Fructose and mannose metabolism: 31, 55
- Lipopolysaccharide biosynthesis: 31, 30
- Pentose phosphate pathway: 30, 41
- Methionine and cysteine metabolism: 29, 42
- Folate metabolism: 29, 33
- Ubiquinone and other terpenoid-quinone biosynthesis: 28, 17
- Starch and sucrose metabolism: 27, 36
- Citric acid cycle: 26, 41
- Flavonoid, isoflavonoid, and polyphenol metabolism: 23, 21
- Pyrimidine synthesis: 23, 21
- Glycine, serine, alanine, and threonine metabolism: 22, 37
- Lysine metabolism: 21, 23
- Fatty acid oxidation: 21, 19
- Vitamin B12 metabolism: 21, 14
- Glyoxylate and dicarboxylate metabolism: 20, 43
- Tyrosine metabolism: 19, 32
- Biotin metabolism: 19, 12
- NAD metabolism: 19, 25
- Tryptophan metabolism: 18, 27
- Peptide metabolism: 18, 10
- Propanoate metabolism: 17, 34
- Purine catabolism: 17, 22
- Miscellaneous: 17, 30
- Aminosugar metabolism: 17, 29
- Terpenoid backbone biosynthesis: 17, 14
- Galactose metabolism: 17, 23
- Pyrimidine catabolism: 16, 16
- Histidine metabolism: 16, 19
- Vitamin B2 metabolism: 15, 17
- Thiamine metabolism: 15, 22
- Vitamin B6 metabolism: 14, 18
- CoA synthesis: 13, 11
- Sulfur metabolism: 13, 21
- Purine synthesis: 13, 14
- Inositol phosphate metabolism: 13, 11
- Glutathione metabolism: 12, 24
- Alanine and aspartate metabolism: 12, 19
- Glutamate metabolism: 11, 20
- Sphingolipid metabolism: 10, 6
- Butanoate metabolism: 9, 7
- Urea cycle: 9, 19
- Heme synthesis: 9, 11
- Ascorbate and aldarate metabolism: 8, 9
- Beta-alanine metabolism: 8, 20
- Nitrogen metabolism: 7, 7
- Aminobenzoate degradation: 6, 9
- Bile acid metabolism: 6, 1
- Plant polysaccharide degradation: 6, 8
- Nucleotide sugar metabolism: 6, 8
- N-glycan degradation: 6, 6
- Others: 6, 9
- Vitamin A metabolism: 6, 11
- Methane metabolism: 5, 6
- O-glycan degradation: 5, 3
- Unassigned: 5, 9
- Nucleotide salvage pathway: 4, 6
- Phenylpropanoid biosynthesis: 4, 2
- Cholesterol metabolism: 4, 4
- Squalene and cholesterol synthesis: 4, 9
- Geraniol degradation: 4, 8
- Fluorobenzoate degradation: 3, 1
- Benzoate degradation: 3, 2
- Steroid metabolism: 3, 4
- Tetrahydrobiopterin metabolism: 3, 2
- Fatty acid biosynthesis: 3, 1
- ROS detoxification: 3, 9
- Zeatin biosynthesis: 2, 2
- Toluene degradation: 2, 2
- Atrazine degradation: 2, 2
- Oxidative phosphorylation: 2, 3
- Biosynthesis of siderophore group nonribosomal peptides: 2, 2
- Polyketide sugar unit biosynthesis: 2, 1
- Primary amine metabolism: 2, 2
- Diterpenoid biosynthesis: 2, 1
- tRNA Charging: 2, 3
- Bile acid synthesis: 2, 9
- Taurine and hypotaurine metabolism: 2, 6
- Histone phosphorylation: 2, 5
- Limonene and pinene degradation: 2, 3
- Naphthalene degradation: 2, 2
- CoA catabolism: 2, 3
- Carbon fixation pathways in prokaryotes: 1, 3
- Glycine, serine and threonine metabolism: 1, 1
- Transport, extracellular: 1, 0
- C5-branched dibasic acid metabolism: 1, 2
- Nicotine degradation: 1, 1
- Heparan sulfate degradation: 1, 1
- Glycosphingolipid metabolism: 1, 1
- Arachidonic acid metabolism: 1, 2
- D-Arginine and D-ornithine metabolism: 1, 1
- Cyanoamino acid metabolism: 1, 4
- Lipoate metabolism: 1, 2
- Phosphatidylinositol phosphate metabolism: 1, 1
- Carbon fixation in photosynthetic organisms: 1, 1
- Isoquinoline alkaloid biosynthesis: 1, 1
- Selenoamino acid metabolism: 1, 3